Butirosin and neomycin biosynthesis in Sphingomonas wittichii (strain RW1 / DSM 6014 / JCM 10273)
Subsystem of Path2Models BMID000000140550, a genome-scale metabolic model of Sphingomonas wittichii (strain RW1 / DSM 6014 / JCM 10273). It holds 3 reactions and 13 genes.
The model assigns no subsystems; reactions are grouped by the KEGG pathway of their KEGG reaction, so a group may be only a fragment of its pathway. Arrows are two-way because the pipeline did not curate directions.

- H(+) + beta-D-glucose 6-phosphate(2-) + ADP ⇌ ATP + D-glucopyranose in the intracellular. ATP:D-glucose 6-phosphotransferase (EC 2.7.1.1, 2.7.1.2), encoded by Swit_1625.
- 2 H(+) + flavin mononucleotide + NADPH ⇌ FMNH2 + NADP(+) in the intracellular. FMNH2:NADP+ oxidoreductase (EC 1.5.1.-, 1.5.1.29, 1.5.1.38, 1.5.1.39), encoded by MetaCyc_GHZK_4620_MONOMER.
- 2 H(+) + NADH(2-) + flavin mononucleotide ⇌ FMNH2 + NAD(+) in the intracellular. FMNH2:NAD+ oxidoreductase (EC 1.5.1.-, 1.5.1.29, 1.5.1.39, 1.5.1.41, 1.5.1.42), encoded by MetaCyc_GHZK_296_MONOMER or MetaCyc_GHZK_374_MONOMER or MetaCyc_GHZK_1018_MONOMER or MetaCyc_GHZK_1034_MONOMER or MetaCyc_GHZK_1059_MONOMER or MetaCyc_GHZK_1592_MONOMER or MetaCyc_GHZK_2004_MONOMER or MetaCyc_GHZK_2028_MONOMER or MetaCyc_GHZK_2471_MONOMER or MetaCyc_GHZK_3325_MONOMER or MetaCyc_GHZK_3396_MONOMER.

Genes: Swit_1625, MetaCyc_GHZK_4620_MONOMER, MetaCyc_GHZK_296_MONOMER, MetaCyc_GHZK_374_MONOMER, MetaCyc_GHZK_1018_MONOMER, MetaCyc_GHZK_1034_MONOMER, MetaCyc_GHZK_1059_MONOMER, MetaCyc_GHZK_1592_MONOMER, MetaCyc_GHZK_2004_MONOMER, MetaCyc_GHZK_2028_MONOMER, MetaCyc_GHZK_2471_MONOMER, MetaCyc_GHZK_3325_MONOMER, MetaCyc_GHZK_3396_MONOMER